AGORA2 Cutibacterium acnes HL025PA1: Glutathione metabolism
Organism: Cutibacterium acnes HL025PA1
5 reactions and 8 genes.

reaction | equation | compartment | EC | gene rule | PMID
AMPTASECG: Alanyl Aminopeptidase (Cys-Gly) | L-cysteinylglycine + H2O => L-cysteine + Glycine | cytosol | 3.4.11.1, 3.4.11.2, 3.4.11.23, 3.4.13.-, 3.4.13.18 | (HMPREF9587_RS00350 or HMPREF9587_RS01950) or HMPREF9587_RS02100 or HMPREF9587_RS12395 or HMPREF9587_RS12395 or WP_002513792.1 | -
GLUCYS: Gamma-Glutamylcysteine Synthetase | ATP + L-cysteine + L-glutamate => ADP + gamma-L-Glutamyl-L-cysteine + H+ + phosphate | cytosol | 6.3.2.2 | - | -
GTHS: Glutathione Synthetase | ATP + gamma-L-Glutamyl-L-cysteine + Glycine => ADP + Reduced glutathione + H+ + phosphate | cytosol | 6.3.2.3 | - | -
GGTA: Gamma-glutamyltransferase | L-cysteinylglycine + L-glutamate => Reduced glutathione + H2O | cytosol | 2.3.2.2 | - | -
TPTHOR: trypanothione:hydroperoxide oxidoreductase | N1,N8-Bis(glutathionyl)spermidine + Hydroperoxide <=> H2O + ROH + Trypanothione disulfide | cytosol | - | WP_002516758.1 or WP_002514430.1 or WP_002515818.1 | -